Galactose metabolism in Saccharomyces cerevisiae S288C
Subsystem of The Consensus Genome-Scale Metabolic Model of Yeast (hongzhonglu/digital_cell_course), a genome-scale metabolic model of Saccharomyces cerevisiae S288C. It holds 5 reactions and 2 genes.

1. UTP-glucose-1-phosphate uridylyltransferase (r_1084), EC 2.7.7.9
   D-glucose 1-phosphate + H+ + UTP <=> diphosphate + UDP-D-glucose  (cytoplasm)
   Genes: YHL012W or UGP1 [YKL035W]
   Evidence: PMID 7588797
   Note: MetaNetX ID curated (PR #220)

2. ATP:D-tagatose 6-phosphotransferase (r_4393), EC 2.7.1.101
   ATP + D-tagatose => ADP + H+ + D-tagatofuranose 6-phosphate  (cytoplasm)
   Note: added after the Biolog update (PR #149); seed:rxn02094;D-tagatose_C Source

3. D-tagatose 6-phosphate 4-epimerase (r_4394)
   D-tagatofuranose 6-phosphate <=> D-fructose 6-phosphate  (cytoplasm)
   Note: added after the Biolog update (PR #149); D-tagatose_C Source

4. a-galactosidase (stachyose) (r_4585), EC 3.2.1.22
   H2O + stachyose => D-galactose + raffinose  (cytoplasm)
   Note: metabolites observed in metabolomics data (PR #156)

5. stachyose synthase (r_4586), EC 2.4.1.-
   sucrose + stachyose => 2 raffinose  (cytoplasm)
   Note: metabolites observed in metabolomics data (PR #156)